RNA degradation in an organism or community that the file does not name
Subsystem of model_r1 (LabFisUFV/lista-GEM), a genome-scale metabolic model of an organism or community that the file does not name. It holds 3 reactions and 2 genes.

reaction | equation | compartment | EC | gene rule | PMID
r_0366: enolase | 2-phospho-D-glyceric acid ⇌ H2O + phosphoenolpyruvate | cytoplasm | 4.2.1.11 | ODQ74427.1 | -
r_0886: phosphofructokinase | ATP + D-fructose 6-phosphate → ADP + D-fructose 1,6-bisphosphate + H+ | cytoplasm | 2.7.1.11 | ODQ68926.1 | -
r_0887: phosphofructokinase (s7p) | ATP + sedoheptulose 7-phosphate → ADP + H+ + sedoheptulose 1,7-bisphosphate | cytoplasm | 2.7.1.11 | ODQ68926.1 | -